Purine synthesis in Ruminococcus bromii L2 63
Subsystem of AGORA2 Ruminococcus bromii L2 63, a genome-scale metabolic model of Ruminococcus bromii L2 63, version 2.01. It holds 11 reactions and 12 genes.

reaction | equation | compartment | EC | gene rule | PMID
adenylsuccinate lyase | N6-(1,2-Dicarboxyethyl)-AMP <-> AMP + Fumarate | cytosol | 4.3.2.2 | 657321.5.peg.586 | -
adenylosuccinate lyase | (S)-2-[5-Amino-1-(5-phospho-D-ribosyl)imidazole-4-carboxamido]succinate <-> 5-Amino-1-(5-Phospho-D-ribosyl)imidazole-4-carboxamide + Fumarate | cytosol | 4.3.2.2 | 657321.5.peg.586 | -
Phosphoribosylaminoimidazolecarboxamide Formyltransferase | 10-Formyltetrahydrofolate + 5-Amino-1-(5-Phospho-D-ribosyl)imidazole-4-carboxamide <-> 5-Formamido-1-(5-phospho-D-ribosyl)imidazole-4-carboxamide + 5,6,7,8-Tetrahydrofolate | cytosol | 2.1.2.3 | 657321.5.558_12.peg | -
IMP Cyclohydrolase | H2O + IMP <-> 5-Formamido-1-(5-phospho-D-ribosyl)imidazole-4-carboxamide | cytosol | 2.1.2.3, 3.5.4.10 | 657321.5.558_12.peg or 657321.5.559.peg | -
Glutamine Phosphoribosyldiphosphate Amidotransferase | L-glutamine + H2O + 5-Phospho-alpha-D-ribose 1-diphosphate -> L-glutamate + Diphosphate + 5-Phospho-beta-D-ribosylamine | cytosol | 2.4.2.14 | 657321.5.464.peg or 657321.5.562.peg or 657321.5.587.peg | -
phosphoribosylglycinamide synthetase | ATP + Glycine + 5-Phospho-beta-D-ribosylamine -> ADP + N1-(5-Phospho-D-ribosyl)glycinamide + H+ + phosphate | cytosol | 6.3.4.13 | 657321.5.557.peg | -
phosphoribosylglycinamide formyltransferase, irreversible | 10-Formyltetrahydrofolate + N1-(5-Phospho-D-ribosyl)glycinamide -> N2-Formyl-N1-(5-phospho-D-ribosyl)glycinamide + H+ + 5,6,7,8-Tetrahydrofolate | cytosol | 2.1.2.2 | 657321.5.560_3.peg | -
Phosphoribosylformylglycinamidine Synthase | ATP + N2-Formyl-N1-(5-phospho-D-ribosyl)glycinamide + L-glutamine + H2O -> ADP + 2-(Formamido)-N1-(5-phospho-D-ribosyl)acetamidine + L-glutamate + H+ + phosphate | cytosol | 6.3.5.3 | 657321.5.1260_5_6.peg or 657321.5.1260_5_6.peg | -
phosphoribosylaminoimidazole synthase | ATP + 2-(Formamido)-N1-(5-phospho-D-ribosyl)acetamidine -> ADP + 5-amino-1-(5-phospho-D-ribosyl)imidazole + 2 H+ + phosphate | cytosol | 6.3.3.1 | 657321.5.561_8.peg | -
Phosphoribosylaminoimidazole carboxylase | 5-amino-1-(5-phospho-D-ribosyl)imidazole + ATP + Bicarbonate -> 5-amino-1-(5-phospho-D-ribosyl)imidazole-4-carboxylate + ADP + H+ + phosphate | cytosol | 4.1.1.21 | 657321.5.peg.563 | -
phosphoribosylaminoimidazolesuccinocarboxamide synthase | 5-amino-1-(5-phospho-D-ribosyl)imidazole-4-carboxylate + L-aspartate + ATP -> (S)-2-[5-Amino-1-(5-phospho-D-ribosyl)imidazole-4-carboxamido]succinate + ADP + H+ + phosphate | cytosol | 6.3.2.6 | 657321.5.588_10.peg | -